One subsystem of GCA_000024265.1 (dienerlab/2026_strain_course), a genome-scale metabolic model of an organism or community that the file does not name: 7 reactions.

reaction | equation | compartment | EC | gene rule | PMID
fumarate reductase | Fumarate + Menaquinol 8 → Succinate + Menaquinone 8 | cytosol | 1.3.5.1 | - | -
fumarate reductase complex (i.e. FRD, involved in anaerobic respiration, repressed in aerobic respiration) | Succinate + Ubiquinone-8 → Fumarate + Ubiquinol-8 | cytosol | 1.3.5.1 | - | -
fumarate reductase | Fumarate + 2-Demethylmenaquinol 8 → Succinate + 2-Demethylmenaquinone 8 | cytosol | 1.3.5.1 | - | -
Succinic dehydrogenase | Succinate + Ubiquinone-6 → Fumarate + Ubiquinol-6 | cytosol | 1.3.5.1 | - | -
fumarate reductase | Fumarate + Menaquinol6 → Succinate + Menaquinone6 | cytosol | 1.3.5.1 | - | -
succinate dehydrogenase (menaquinol 7:0 proton) | Fumarate [cytosol] + mql7 [extracellular space] ⇌ Succinate [cytosol] + Menaquinone 7 [extracellular space] | several | 1.3.5.1 | - | -
succinate dehydrogenase (methylmenaquinol 7: 0proton) | Fumarate [cytosol] + methymenaquinol 7 [extracellular space] → Succinate [cytosol] + methylmenaquinone 7 [extracellular space] | several | 1.3.5.1 | - | -

Subsystem: succinate to chytochrome c oxidase via cytochrome c6